Amino sugar and nucleotide sugar metabolism in Enterococcus faecium DO
Subsystem of 333849.47 (emmamglass/PATHGENN), a genome-scale metabolic model of Enterococcus faecium DO. It holds 21 reactions and 27 genes.
The model file names no subsystems; reactions are grouped by the subsystem or pathway that their identifiers have in BiGG, VMH, KEGG or MetaCyc, so a group may be only a fragment of its pathway.
Gene identifiers with a prefix, such as hpak:JT17_03390, appear to be sequence matches in KEGG and can belong to other species.

1. rxn07474, EC 2.6.1.87, 2.6.1.92
   UDP-L-Ara4O + L-Glutamate <-> UDP-L-Ara4N + 2-Oxoglutarate  (cytosol)
   Genes: hpak:JT17_03390

2. Protein-N(pai)-phosphohistidine:sugar N(pai)-phosphotransferase, EC 2.7.1.69
   N-Acetylmuramate + Protein N-pros-phosphohistidine <-> 2-acetamido-3-O-[(1R)-1-carboxylatoethyl]-2-deoxy-6-O-phosphonato-beta-D-glucopyranose + Protein histidine  (cytosol)
   Genes: efc:EFAU004_01279 or efu:HMPREF0351_13036 or efc:EFAU004_01836

3. Protein-N(pai)-phosphohistidine:sugar N(pai)-phosphotransferase, EC 2.7.1.69
   N-Acetyl-beta-D-glucosamine + Protein N-pros-phosphohistidine <-> N-Acetyl-D-glucosamine 6-phosphate + Protein histidine  (cytosol)
   Genes: efc:EFAU004_02677 or efc:EFAU004_01281

4. N-Acetyl-D-glucosamine-6-phosphate amidohydrolase, EC 3.5.1.25
   N-Acetyl-D-glucosamine 6-phosphate + H2O <-> D-Glucosamine phosphate + Acetate  (cytosol)
   Genes: efc:EFAU004_01139 or cry:B7495_14965

5. Glucosamine-Phosphate N-Acetyltransferase, EC 2.3.1.4
   Acetyl-CoA + D-Glucosamine phosphate -> CoA + H+ + N-Acetyl-D-glucosamine 6-phosphate  (cytosol)
   Genes: ndv:NDEV_0533

6. N-Acetylmuramate 6-Phosphate Hydro-Lyase (N-Acetyl-D-Glucosamine 6-Phosphate Forming), EC 4.2.1.126
   2-acetamido-3-O-[(1R)-1-carboxylatoethyl]-2-deoxy-6-O-phosphonato-beta-D-glucopyranose + H2O <-> D-Lactate + N-Acetyl-D-glucosamine 6-phosphate  (cytosol)
   Genes: efc:EFAU004_00633

7. N-Acetyl-D-glucosamine 6-phosphate 2-epimerase, EC 5.1.3.9
   N-Acetyl-D-glucosamine 6-phosphate <-> N-Acetylmannosamine 6-phosphate  (cytosol)
   Genes: efau:EFAU085_01485 or efu:HMPREF0351_13038

8. Phosphoenolpyruvate:N-Acetyl-D-Mannosamine-6-Phosphate C-(1-Carboxyvinyl)Transferase (Phosphate-Hydrolysing, 2-Carboxy-2-Oxoethyl-Forming), EC 2.5.1.56, 2.5.1.57
   N-Acetylmannosamine 6-phosphate + H2O + Phosphoenolpyruvate -> N-Acetylneuraminate 9-phosphate + Phosphate  (cytosol)
   Genes: ssut:TL13_1188

9. Phosphoglucosamine Mutase, EC 5.4.2.10
   D-Glucosamine phosphate <-> D-Glucosamine1-phosphate  (cytosol)
   Genes: efc:EFAU004_01672

10. Glucosamine-1-Phosphate N-Acetyltransferase, EC 2.3.1.157
   Acetyl-CoA + D-Glucosamine1-phosphate -> CoA + H+ + N-Acetyl-D-glucosamine1-phosphate  (cytosol)
   Genes: efc:EFAU004_02633

11. Udp-N-Acetylglucosamine Diphosphorylase, EC 2.7.7.23
   N-Acetyl-D-glucosamine1-phosphate + UTP <-> PPi + UDP-N-acetylglucosamine  (cytosol)
   Genes: efc:EFAU004_02633

12. Udp-N-Acetylglucosamine Hydro-Lyase (Inverting; Udp-2-Acetamido-2,6-Dideoxy-Beta-L-Arabino-Hexos-4-Ulose-Forming), EC 4.2.1.115
   UDP-N-acetylglucosamine -> UDP-2-acetamido-2,6-dideoxy-beta-L-arabino-4-hexulose + H2O  (cytosol)
   Genes: bcir:C2I06_13975

13. Phosphoenolpyruvate:Udp-N-Acetyl-D-Glucosamine 1-Carboxyvinyl-Transferase, EC 2.5.1.7
   UDP-N-acetylglucosamine + Phosphoenolpyruvate -> UDP-N-acetylglucosamine enolpyruvate + Phosphate  (cytosol)
   Genes: efc:EFAU004_00696 or efc:EFAU004_02054

14. UDP-N-acetylmuramate:NADP+ oxidoreductase, EC 1.1.1.158, 1.3.1.98
   UDP-MurNAc + NADP <-> UDP-N-acetylglucosamine enolpyruvate + NADPH + H+  (cytosol)
   Genes: efc:EFAU004_00658

15. UDP-N-acetylmuramate:NADP+ oxidoreductase, EC 1.1.1.158, 1.3.1.98
   UDP-MurNAc + NAD <-> NADH + H+ + UDP-N-acetylglucosamine enolpyruvate  (cytosol)
   Genes: efc:EFAU004_00658

16. UDP-N-acetyl-D-glucosamine 2-epimerase, EC 5.1.3.14
   UDP-N-acetylglucosamine <-> UDP-N-acetyl-D-mannosamine  (cytosol)
   Genes: gka:GK3126

17. D-Glucosamine-6-Phosphate Aminohydrolase (Ketol Isomerizing), EC 3.5.99.6
   H2O + D-Glucosamine phosphate <-> NH3 + 6-O-phosphonato-beta-D-fructofuranose  (cytosol)
   Genes: efc:EFAU004_02444

18. Ctp:N-Glycoloylneuraminate Cytidylyltransferase, EC 2.7.7.43
   NeuNGc + CTP -> CMP-NeuNGc + PPi + H+  (cytosol)
   Genes: sgw:D7D53_08705

19. chitobiose N-acetylglucosaminohydrolase, EC 3.2.1.52
   Chitobiose + H2O <-> 2 N-Acetyl-beta-D-glucosamine  (cytosol)
   Genes: smb:smi_1537 or efu:HMPREF0351_12990 or abra:BN85314460 or rbar:AWN76_000305 or aaxa:NCTC10138_00181

20. phosphoenolpyruvate:N-acetyl-D-mannosamine C-(1-carboxyvinyl)transferase (phosphate-hydrolysing, 2-carboxy-2-oxoethyl-forming), EC 2.5.1.56
   N-Acetyl-D-mannosamine + H2O + Phosphoenolpyruvate -> Phosphate + 5-acetamido-3,5-dideoxy-D-glycero-beta-D-galacto-non-2-ulopyranosonate  (cytosol)
   Genes: ssut:TL13_1188

21. CTP:N-acetylneuraminate cytidylyltransferase, EC 2.7.7.43
   5-acetamido-3,5-dideoxy-D-glycero-beta-D-galacto-non-2-ulopyranosonate + CTP -> CMP-N-acetylneuraminate + PPi + H+  (cytosol)
   Genes: sgw:D7D53_08705